Cell wall biosynthesis in Gordonibacter pamelaeae 7-10-1-bT, DSM 19378
Subsystem of AGORA 1.03 Gordonibacter pamelaeae 7-10-1-bT, DSM 19378, a genome-scale metabolic model of Gordonibacter pamelaeae 7-10-1-bT, DSM 19378. It holds 36 reactions and 22 genes.

reaction | equation | compartment | EC | gene rule | PMID
ALAPGPL: D-alanine-polyphosphoribitol ligase | 45 D-alanine + 45 ATP + Prenol-45n teichoic acid -> 45 AMP + 45 Water + 45 Diphosphate + Prenol-45n teichoic acid-alanine substituted | cytosol | - | 657308.3.peg.95 and 657308.3.peg.96 and 657308.3.peg.97 and 657308.3.peg.98 and 657308.3.peg.99 | -
TECAAE: Teichoic acid D-alanine substituted export | Peptidoglycan polymer (n-1 subunits) + Prenol-45n teichoic acid-alanine substituted <-> glycerol teichoic acid (n=45), linked, D-ala substituted + Undecaprenyl phosphate | cytosol | - | 657308.3.peg.363 | -
PAPPT2: phospho-N-acetylmuramoyl-pentapeptide-transferase (gamma-glutamate) | UDP-N-acetylmuramoyl-L-alanyl-gamma-D-glutamyl-L-lysyl-D-alanyl-D-alanine + Undecaprenyl phosphate -> Undecaprenyl-diphospho-N-acetylmuramoyl-L-alanyl-gamma-D-glutamyl-L-lysyl-D-alanyl-D-alanine + UMP | cytosol | 2.7.8.13 | 657308.3.peg.1636 | -
UAGPT2: UDP-N-acetylglucosamine-N-acetylmuramyl-(pentapeptide)pyrophosphoryl-undecaprenol N-acetylglucosamine transferase | Undecaprenyl-diphospho-N-acetylmuramoyl-L-alanyl-gamma-D-glutamyl-L-lysyl-D-alanyl-D-alanine + UDP-N-acetyl-alpha-D-glucosamine(2-) -> proton + Undecaprenyl-diphospho-N-acetylmuramoyl-(N-acetylglucosamine)-L-alanyl-gamma-D-glutamyl-L-lysyl-D-alanyl-D-alanine + UDP | cytosol | 2.4.1.227 | 657308.3.peg.1634 | -
GLNSP2: glutamine synthetase (uaaGgla) | ATP + Ammonium + Undecaprenyl-diphospho-N-acetylmuramoyl-(N-acetylglucosamine)-L-alanyl-gamma-D-glutamyl-L-lysyl-D-alanyl-D-alanine -> ADP + proton + hydrogenphosphate + Undecaprenyl-diphospho-N-acetylmuramoyl-(N-acetylglucosamine)-L-alanyl-D-isoglutaminyl-L-lysyl-D-alanyl-D-alanine | cytosol | 6.3.1.2, 6.3.5.- | 657308.3.peg.1600 | -
TEICH45: teichuronic acid n=45 unlinked GalNAc-GlcA repeated | 45 UDP-N-acetyl-D-galactosamine(2-) + 45 UDP-D-glucuronate <-> 45 proton + teichuronic acid (GlcA + GalNac, 45 repeating unit) + 45 UDP + 45 UMP | cytosol | - | 657308.3.peg.1306 | -
PAPPT3: phospho-N-acetylmuramoyl-pentapeptide-transferase (meso-2,6-diaminopimelate) | Undecaprenyl phosphate + UDP-N-acetylmuramoyl-L-alanyl-D-glutamyl-meso-2,6-diaminopimeloyl-D-alanyl-D-alanine -> Undecaprenyl-diphospho-N-acetylmuramoyl-L-alanyl-D-glutamyl-meso-2,6-diaminopimeloyl-D-alanyl-D-alanine + UMP | cytosol | 2.7.8.13 | 657308.3.peg.1636 | -
UAGPT3: UDP-N-acetylglucosamine-N-acetylmuramyl-(pentapeptide)pyrophosphoryl-undecaprenol N-acetylglucosamine transferase | UDP-N-acetyl-alpha-D-glucosamine(2-) + Undecaprenyl-diphospho-N-acetylmuramoyl-L-alanyl-D-glutamyl-meso-2,6-diaminopimeloyl-D-alanyl-D-alanine -> proton + Undecaprenyl-diphospho-N-acetylmuramoyl-(N-acetylglucosamine)-L-ala-D-glu-meso-2,6-diaminopimeloyl-D-ala-D-ala + UDP | cytosol | 2.4.1.227 | 657308.3.peg.1634 | -
GLNSP3: glutamine synthetase (uaagmda) | ATP + Ammonium + Undecaprenyl-diphospho-N-acetylmuramoyl-(N-acetylglucosamine)-L-ala-D-glu-meso-2,6-diaminopimeloyl-D-ala-D-ala -> ADP + proton + hydrogenphosphate + Undecaprenyl-diphospho-N-acetylmuramoyl-(N-acetylglucosamine)-L-alanyl-D-glutaminyl-meso-2,6-diaminopimeloyl-D-alanyl-D-alanine | cytosol | 6.3.1.2 | 657308.3.peg.1600 | -
PEPGLY: Peptidoglycan subunit synthesis | Peptidoglycan polymer (n-1 subunits) + proton + Undecaprenyl-diphospho-N-acetylmuramoyl-(N-acetylglucosamine)-L-ala-D-glu-meso-2,6-diaminopimeloyl-D-ala-D-ala -> Peptidoglycan polymer (n subunits) + carbon dioxide + Undecaprenyl diphosphate | cytosol | - | (657308.3.peg.256 and 657308.3.peg.258) or 657308.3.peg.321 | -
UDCPDP: undecaprenyl-diphosphatase | Water + Undecaprenyl diphosphate -> proton + hydrogenphosphate + Undecaprenyl phosphate | cytosol | - | 657308.3.peg.2803 | -
TECAGE: Teichoic acid glucose substituted export | Peptidoglycan polymer (n-1 subunits) + Prenol-45n teichoic acid-glucose substituted <-> glycerol teichoic acid (n=45), linked, glucose substituted + Undecaprenyl phosphate | cytosol | - | 657308.3.peg.363 | -
TECAUE: Teichoic acid unsubstituted export | Peptidoglycan polymer (n-1 subunits) + Prenol-45n teichoic acid <-> glycerol teichoic acid (n=45), linked, unsubstituted + Undecaprenyl phosphate | cytosol | - | 657308.3.peg.363 | -
AMAA: N-acetylmuramoyl-L-alanine amidase | N-Acetyl-D-muramoyl-L-alanine + Water -> N-Acetyl-D-muramoate + L-alanine | cytosol | 3.5.1.28 | 657308.3.peg.990 | -
UAMAS: UDP-N-acetylmuramoyl-L-alanine synthetase | L-alanine + ATP + UDP-N-acetylmuramate -> ADP + proton + hydrogenphosphate + UDP-N-acetylmuramoyl-L-alanine | cytosol | 6.3.2.8 | - | -
UAMAGS: UDP-N-acetylmuramoyl-L-alanyl-D-glutamate synthetase | ATP + D-Glutamate + UDP-N-acetylmuramoyl-L-alanine -> ADP + proton + hydrogenphosphate + UDP-N-acetylmuramoyl-L-alanyl-D-glutamate | cytosol | 6.3.2.9 | 657308.3.peg.1635 | -
UAAGDS: UDP-N-acetylmuramoyl-L-alanyl-D-glutamyl-meso-2,6-diaminopimelate synthetase | meso-2,6-Diaminoheptanedioate + ATP + UDP-N-acetylmuramoyl-L-alanyl-D-glutamate -> ADP + proton + hydrogenphosphate + UDP-N-acetylmuramoyl-L-alanyl-D-gamma-glutamyl-meso-2,6-diaminopimelate | cytosol | 6.3.2.13 | - | -
UGMDDS: UDP-N-acetylmuramoyl-L-alanyl-D-glutamyl-meso-2,6-diaminopimeloyl-D-alanyl-D-alanine synthetase | D-Alanyl-D-alanine + ATP + UDP-N-acetylmuramoyl-L-alanyl-D-gamma-glutamyl-meso-2,6-diaminopimelate -> ADP + proton + hydrogenphosphate + UDP-N-acetylmuramoyl-L-alanyl-D-glutamyl-meso-2,6-diaminopimeloyl-D-alanyl-D-alanine | cytosol | 6.3.2.10 | 657308.3.peg.1637 | -
G1PACT: glucosamine-1-phosphate N-acetyltransferase | Acetyl-CoA + D-Glucosamine 1-phosphate -> N-Acetyl-D-glucosamine 1-phosphate + Coenzyme A + proton | cytosol | 2.3.1.157, 2.3.1.4 | 657308.3.peg.1219 | -
GLNSP1: glutamine synthetase (uaaAgld) | ATP + Ammonium + Undecaprenyl-diphospho-N-acetylmuramoyl-(N-acetylglucosamine)-L-alanyl-D-glutamyl-L-lysyl-D-alanyl-D-alanine -> ADP + proton + hydrogenphosphate + Undecaprenyl-diphospho-N-acetylmuramoyl-(N-acetylglucosamine)-L-alanyl-D-glutaminyl-L-lysyl-D-alanyl-D-alanine | cytosol | 6.3.1.2 | 657308.3.peg.1600 | -
HDG3PACT: Hexadecanoyl(palmitoyl)-glycerol-3-phosphate O-acyltransferase | Glycerol 3-phosphate + fa6coa,Iso-C16:0 CoA Isohexadecanoyl-CoA <-> 1-hexadecanoyl-sn-glycerol 3-phosphate + Coenzyme A | cytosol | - | 657308.3.peg.178 and 657308.3.peg.214 | -
PGAMT: phosphoglucosamine mutase | D-Glucosamine 1-phosphate <-> D-Glucosamine 6-phosphate | cytosol | 5.4.2.10 | 657308.3.peg.941 | -
SGAT: Stearoyl-glycerol-3-phosphate O-acyltransferase | Glycerol 3-phosphate + Stearoyl-CoA (n-C18:0CoA) -> 1-octadecanoyl-sn-glycerol 3-phosphate + Coenzyme A | cytosol | - | 657308.3.peg.178 and 657308.3.peg.214 | -
TDG3PACT: Tetradecanoyl-CoA(myristoyl)-glycerol-3-phosphate O-acyltransferase | Glycerol 3-phosphate + Tetradecanoyl-CoA (n-C14:0CoA) <-> 1-tetradecanoyl-sn-glycerol 3-phosphate + Coenzyme A | cytosol | - | 657308.3.peg.178 and 657308.3.peg.214 | -
TECA3S140: Myristoyl-lipoteichoic acid synthesis n=24 unlinked D-alanine substituted | 24 D-alanine + 24 ATP + Myristoyllipoteichoic acid (n=24), linked, unsubstituted -> 24 AMP + 24 Water + Myristoyllipoteichoic acid (n=24), linked, D-alanine substituted + 24 Diphosphate | cytosol | - | 657308.3.peg.95 | -
TECA3S160: Palmitoyl-lipoteichoic acid synthesis n=24 unlinked D-alanine substituted | 24 D-alanine + 24 ATP + Palmitoyllipoteichoic acid (n=24), linked, unsubstituted -> 24 AMP + 24 Water + Palmitoyllipoteichoic acid (n=24), linked, D-alanine substituted + 24 Diphosphate | cytosol | - | 657308.3.peg.95 | -
TECA3S180: Stearoyl-lipoteichoic acid synthesis n=24 unlinked D-alanine substituted | 24 D-alanine + 24 ATP + Stearoyllipoteichoic acid (n=24), linked, unsubstituted -> 24 AMP + 24 Water + 24 Diphosphate + Stearoyllipoteichoic acid (n=24), linked, D-alanine substituted | cytosol | - | 657308.3.peg.95 | -
TECA3SAI15: Anteisopentadecanoyl-lipoteichoic acid synthesis n=24 unlinked D-alanine substituted | Anteisopentadecanoyllipoteichoic acid (n=24), linked, unsubstituted + 24 D-alanine + 24 ATP -> Anteisopentadecanoyllipoteichoic acid (n=24), linked, D-alanine substituted + 24 AMP + 24 Water + 24 Diphosphate | cytosol | - | 657308.3.peg.95 | -
TECA3SAI17: Anteisoheptadecanoyl-lipoteichoic acid synthesis n=24 unlinked D-alanine substituted | Anteisoheptadecanoyllipoteichoic acid (n=24), linked, unsubstituted + 24 D-alanine + 24 ATP -> Anteisoheptadecanoyllipoteichoic acid (n=24), linked, D-alanine substituted + 24 AMP + 24 Water + 24 Diphosphate | cytosol | - | 657308.3.peg.95 | -
TECA3SI14: Isotetradecanoyl-lipoteichoic acid synthesis n=24 unlinked D-alanine substituted | 24 D-alanine + 24 ATP + Isotetradecanoyllipoteichoic acid (n=24), linked, unsubstituted -> 24 AMP + 24 Water + Isotetradecanoyllipoteichoic acid (n=24), linked, D-alanine substituted + 24 Diphosphate | cytosol | - | 657308.3.peg.95 | -
TECA3SI15: Isopentadecanoyl-lipoteichoic acid synthesis n=24 unlinked D-alanine substituted | 24 D-alanine + 24 ATP + Isopentadecanoyllipoteichoic acid (n=24), linked, unsubstituted -> 24 AMP + 24 Water + Isopentadecanoyllipoteichoic acid (n=24), linked, D-alanine substituted + 24 Diphosphate | cytosol | - | 657308.3.peg.95 | -
TECA3SI16: Isohexadecanoyl-lipoteichoic acid synthesis n=24 unlinked D-alanine substituted | 24 D-alanine + 24 ATP + Isohexadecanoyllipoteichoic acid (n=24), linked, unsubstituted -> 24 AMP + 24 Water + Isohexadecanoyllipoteichoic acid (n=24), linked, D-alanine substituted + 24 Diphosphate | cytosol | - | 657308.3.peg.95 | -
TECA3SI17: Isoheptadecanoyl-lipoteichoic acid synthesis n=24 unlinked D-alanine substituted | 24 D-alanine + 24 ATP + Isoheptadecanoyllipoteichoic acid (n=24), linked, unsubstituted -> 24 AMP + 24 Water + Isoheptadecanoyllipoteichoic acid (n=24), linked, D-alanine substituted + 24 Diphosphate | cytosol | - | 657308.3.peg.95 | -
UAPGR: UDP-N-acetylenolpyruvoylglucosamine reductase | proton + Nicotinamide adenine dinucleotide phosphate - reduced + UDP-N-acetyl-3-O-(1-carboxyvinyl)-D-glucosamine -> Nicotinamide adenine dinucleotide phosphate + UDP-N-acetylmuramate | cytosol | 1.3.1.98 | - | -
UDCPDPS: Undecaprenyl diphosphate synthase | Farnesyl diphosphate + 8 Isopentenyl diphosphate -> 8 Diphosphate + Undecaprenyl diphosphate | cytosol | 2.5.1, 2.5.1.31, 2.5.1. | - | -
URFGTT | 2-Octaprenyl-6-methoxy-1,4-benzoquinone + S-Adenosyl-L-methionine -> 2-Octaprenyl-3-methyl-6-methoxy-1,4-benzoquinone + S-Adenosyl-L-homocysteine + proton | cytosol | 2.1.1.163, 2.1.1.201 | 657308.3.peg.1144 | -

Genes: 657308.3.peg.95, 657308.3.peg.96, 657308.3.peg.97, 657308.3.peg.98, 657308.3.peg.99, 657308.3.peg.990, 657308.3.peg.1219, 657308.3.peg.1600, 657308.3.peg.178, 657308.3.peg.214, 657308.3.peg.1636, 657308.3.peg.256, 657308.3.peg.258, 657308.3.peg.321, 657308.3.peg.941, 657308.3.peg.363, 657308.3.peg.1306, 657308.3.peg.1634, 657308.3.peg.1635, 657308.3.peg.2803, 657308.3.peg.1637, 657308.3.peg.1144